Peptidoglycan biosynthesis in Ligilactobacillus aviarius
Subsystem of Lactobacillus aviarius strain UMNLAv8 (Tjmoutinho/Lactobacillus), a genome-scale metabolic model of Ligilactobacillus aviarius. It holds 7 reactions and 4 genes.
The model file names no subsystems; reactions are grouped by the subsystem or pathway that their identifiers have in BiGG, VMH, KEGG or MetaCyc, so a group may be only a fragment of its pathway.

1. UDP-N-acetylmuramoyl-L-alanyl-D-glutamate:L-lysine gamma-ligase (ADP-forming) (rxn02009_c), EC 6.3.2.7
   ATP + L-Lysine + UDP-N-acetylmuramoyl-L-alanyl-D-glutamate ⇌ ADP + Phosphate + H+ + UDP-N-acetylmuramoyl-L-alanyl-D-glutamyl-L-lysine  (cytosol)
   Genes: 1606__SBML_DOT9SBML_DOT__peg_._672

2. Undecaprenyl-diphosphate phosphohydrolase (rxn03901_c), EC 3.6.1.27
   H2O + Bactoprenyl diphosphate → Phosphate + 2 H+ + Undecaprenylphosphate  (cytosol)

3. UDPMurAc(oyl-L-Ala-D-gamma-Glu-L-Lys-D-Ala-D-Ala):undecaprenyl-phosphate phospho-N-acetylmuramoyl-pentapeptide-transferase (rxn03903_c), EC 2.7.8.13
   Undecaprenylphosphate + UDPMurAc(oyl-L-Ala-D-gamma-Glu-L-Lys-D-Ala-D-Ala) ⇌ UMP + MurAc(oyl-L-Ala-D-gamma-Glu-L-Lys-D-Ala-D-Ala)-diphospho- undecaprenol  (cytosol)
   Genes: 1606__SBML_DOT9SBML_DOT__peg_._965

4. UDP-N-acetylmuramoyl-L-alanyl-gamma-D-glutamyl-meso-2,6-diaminopimeloyl-D-alanyl-D-alanine:undecaprenyl-phosphate phospho-N-acetylmuramoyl-pentapeptide-transferase (rxn03904_c), EC 2.7.8.13
   Undecaprenylphosphate + UDP-N-acetylmuramoyl-L-alanyl-D-glutamyl-6-carboxy-L-lysyl-D-alanyl- D-alanine ⇌ UMP + Undecaprenyl-diphospho-N-acetylmuramoyl-L-alanyl-D-glutamyl-meso-2-6-diaminopimeloyl-D-alanyl-D-alanine  (cytosol)
   Genes: 1606__SBML_DOT9SBML_DOT__peg_._965

5. UDP-N-acetyl-D-glucosamine:undecaprenyl-diphospho-N-acetylmuramoyl-L-alanyl-gamma-D-glutamyl-meso-2,6-diaminopimeloyl-D-alanyl-D-alanine 4-beta-N-acetylglucosaminlytransferase (rxn03408_c), EC 2.4.1.227
   UDP-N-acetylglucosamine + Undecaprenyl-diphospho-N-acetylmuramoyl-L-alanyl-D-glutamyl-meso-2-6-diaminopimeloyl-D-alanyl-D-alanine ⇌ UDP + Undecaprenyl-diphospho-N-acetylmuramoyl--N-acetylglucosamine-L-ala-D-glu-meso-2-6-diaminopimeloyl-D-ala-D-ala  (cytosol)
   Genes: 1606__SBML_DOT9SBML_DOT__peg_._963

6. UDP-N-acetyl-D-glucosamine:N-acetyl-alpha-D-muramyl(oyl-L-Ala-gamma-D-Glu-L-Lys-D-Ala-D-Ala)-diphosphoundecaprenol 4-beta-N-acetylglucosaminlytransferase (rxn03933_c), EC 2.4.1.227
   UDP-N-acetylglucosamine + MurAc(oyl-L-Ala-D-gamma-Glu-L-Lys-D-Ala-D-Ala)-diphospho- undecaprenol ⇌ UDP + Undecaprenyl-diphospho-N-acetylmuramoyl-(N-acetylglucosamine)-L-alanyl-gamma-D-glutamyl-L-lysyl-D-alanyl-D-alanine  (cytosol)
   Genes: 1606__SBML_DOT9SBML_DOT__peg_._963

7. Undecaprenyl-diphospho-N-acetylmuramoyl-(N-acetylglucosamine)-L-alanyl-gamma-D-glutamyl-L-lysyl-D-alanyl-D-alanine:ammonia ligase (ADP-forming) (rxn03407_c), EC 6.3.5.-
   ATP + NH3 + Undecaprenyl-diphospho-N-acetylmuramoyl-(N-acetylglucosamine)-L-alanyl-gamma-D-glutamyl-L-lysyl-D-alanyl-D-alanine → ADP + Phosphate + H+ + Undecaprenyl-diphospho-N-acetylmuramoyl-(N-acetylglucosamine)-L-alanyl-D-isoglutaminyl-L-lysyl-D-alanyl-D-alanine  (cytosol)
   Genes: 1606__SBML_DOT9SBML_DOT__peg_._295